Glycerophospholipid metabolism - Mycobacterium tuberculosis variant microti
KEGG pathway mmic00564
Organism: Mycobacterium tuberculosis variant microti (Prokaryotes > Bacteria > Actinomycetota > Mycobacterium)
Genes are placed on KEGG's reference pathway by orthology. The organism may not use every step.
Class: Metabolism > Lipid metabolism

[Reactions]
  1,2-Diacyl-sn-glycerol => Phosphatidate. ATP + 1,2-Diacyl-sn-glycerol <=> ADP + Phosphatidate (R02240, EC 2.7.1.107). Catalysed by diacylglycerol kinase (ATP): RN08_2501.
  Phosphatidylcholine => Choline phosphate + 1,2-Diacyl-sn-glycerol. Phosphatidylcholine + H2O <=> 1,2-Diacyl-sn-glycerol + Choline phosphate (R01312, EC 3.1.4.3). Catalysed by phospholipase C: RN08_1950.
  sn-Glycerol 3-phosphate <=> Glycerone phosphate. sn-Glycerol 3-phosphate + NAD+ <=> Glycerone phosphate + NADH + H+ (R00842, EC 1.1.1.94). Catalysed by glycerol-3-phosphate dehydrogenase (NAD(P)+): RN08_0630.
  1-Acyl-sn-glycerol 3-phosphate => Phosphatidate. Phosphatidate + CoA <=> 1-Acyl-sn-glycerol 3-phosphate + Acyl-CoA (R02241, EC 2.3.1.51). Catalysed by 1-acyl-sn-glycerol-3-phosphate acyltransferase: RN08_2419.
  sn-Glycerol 3-phosphate <=> Glycerone phosphate. sn-Glycerol 3-phosphate + NADP+ <=> Glycerone phosphate + NADPH + H+ (R00844, EC 1.1.1.94). Catalysed by glycerol-3-phosphate dehydrogenase (NAD(P)+): RN08_0630.
  sn-Glycerol 3-phosphate <=> Glycerone phosphate. sn-Glycerol 3-phosphate + FAD <=> Glycerone phosphate + FADH2 (R00848, EC 1.1.5.3). Catalysed by glycerol-3-phosphate dehydrogenase: RN08_2498, RN08_3643.
  sn-Glycerol 3-phosphate => 1-Acyl-sn-glycerol 3-phosphate. sn-Glycerol 3-phosphate + Acyl-CoA <=> 1-Acyl-sn-glycerol 3-phosphate + CoA (R00851, EC 2.3.1.15). Catalysed by glycerol-3-phosphate O-acyltransferase: RN08_1738, RN08_2747.
  Phosphatidylethanolamine => Ethanolamine phosphate + 1,2-Diacyl-sn-glycerol. Phosphatidylethanolamine + H2O <=> 1,2-Diacyl-sn-glycerol + Ethanolamine phosphate (R02052, EC 3.1.4.3). Catalysed by phospholipase C: RN08_1950.
  Phosphatidylglycerol => 1,2-Diacyl-sn-glycerol + 1,2-Diacyl-sn-glycerol. Phosphatidylglycerol + H2O <=> 1,2-Diacyl-sn-glycerol + sn-Glycerol 3-phosphate (R02027, EC 3.1.4.3). Catalysed by phospholipase C: RN08_1950.

[Compounds on the reference map, across all species]
Acyl-CoA; L-Serine; Acetaldehyde; sn-Glycerol 3-phosphate; Glycerone phosphate; Choline; Phosphatidylcholine; Ethanolamine; CDP-diacylglycerol; CDP-choline; Phosphatidylglycerol; Ethanolamine phosphate; Phosphatidylethanolamine; Phosphatidate; CDP-glycerol; CDP-ethanolamine; Choline phosphate; sn-Glycerol 1-phosphate; 1,2-Diacyl-sn-glycerol; sn-Glycero-3-phosphocholine; 1-Acyl-sn-glycerol 3-phosphate; 1-Phosphatidyl-D-myo-inositol; N-Methylethanolamine phosphate; sn-Glycero-3-phosphoethanolamine; Phosphatidyl-N-methylethanolamine; Acetylcholine; Phosphatidylserine; Acylglycerone phosphate; 1-Acylglycerophosphoinositol; L-Serine-phosphoethanolamine; Phosphatidylglycerophosphate; 2-Acyl-sn-glycerol 3-phosphate; 1-Acyl-sn-glycero-3-phosphocholine; 2-Acyl-sn-glycero-3-phosphocholine; Phosphatidyl-N-dimethylethanolamine; 1-Acyl-sn-glycero-3-phosphoethanolamine; 3-(O-Geranylgeranyl)-sn-glycerol 1-phosphate; 2,3-Bis-(O-geranylgeranyl)-sn-glycerol 1-phosphate; 2-Acyl-sn-glycero-3-phosphoethanolamine; 2-Acyl-sn-glycero-3-phosphoserine; Aminoacyl-phosphatidylglycerol; Cardiolipin; Triethanolamine; Diethanolamine; Phosphodimethylethanolamine; CDP-2,3-bis-(O-geranylgeranyl)-sn-glycerol; 1-Acyl-sn-glycero-3-phosphoserine; 1-Acyl-sn-glycero-3-phosphoglycerol; Monolysocardiolipin; Diacylglycerylhomoserine; Diacylglyceryl-N,N,N-trimethylhomoserine; 2,3-Bis-(O-geranylgeranyl)-sn-glycero-1-phospho-L-serine; 2,3-Bis-(O-phytanyl)-sn-glycerol 1-phosphate; Heptaprenylglyceryl phosphate; Heptaprenylglycerol; Diacetylheptaprenylglycerol

[Modules complete in this genome]
  Phosphatidylethanolamine (PE) biosynthesis, PA => PS => PE (M00093)

[Related pathways]
  Glycolysis / Gluconeogenesis; Glycine, serine and threonine metabolism; Glycerolipid metabolism; Inositol phosphate metabolism; Ether lipid metabolism; Pyruvate metabolism
